Gut microbiome atlas model msp_0618: Primary bile acid biosynthesis
Organism: Turicimonas muris (metagenomic species pangenome msp_0618)
5 reactions.
The model file names no subsystems; reactions are grouped by the subsystem or pathway that their identifiers have in BiGG, VMH, KEGG or MetaCyc, so a group may be only a fragment of its pathway.

1. Taurocholate amidohydrolase, EC 3.5.1.24
   H2O + Taurocholate <-> Taurine + Cholate  (cytosol)

2. chenodeoxycholoyltaurine amidohydrolase, EC 3.5.1.24, 3.5.1.74
   H2O + Taurochenodeoxycholate <-> Taurine + Chenodiol  (cytosol)

3. Glycochenodeoxycholate amidohydrolase, EC 3.5.1.24
   H2O + Glycochenodeoxycholate <-> Glycine + Chenodiol  (cytosol)

4. Glycocholate amidohydrolase, EC 3.5.1.24
   H2O + Glycocholate <-> Glycine + Cholate  (cytosol)

5. 3alpha,7alpha-dihydroxy-5beta-cholestanate,NADPH:oxygenoxidoreductase (26-hydroxylating), EC 1.14.13.15
   NADPH + O2 + H+ + 3alpha,7alpha-Dihydroxy-5beta-cholestan-26-al <-> H2O + NADP + 3alpha,7alpha-Dihydroxy-5beta-cholestanate  (cytosol)